Lipopolysaccharide biosynthesis in Helicobacter pylori GAMchJs117Ai
Subsystem of AGORA2 Helicobacter pylori GAMchJs117Ai, a genome-scale metabolic model of Helicobacter pylori GAMchJs117Ai, version 2.01. It holds 31 reactions and 21 genes.
Reactions are grouped by the subsystem they have in other AGORA2 strains.

1. 3-deoxy-D-manno-octulosonic-acid 8-phosphate synthease, reversible (KDOPSr), EC 2.5.1.55
   D-Arabinose 5-phosphate + Water + Phosphoenolpyruvate <-> 3-Deoxy-D-manno-octulosonate 8-phosphate + hydrogenphosphate  (cytoplasm)
   Genes: HMPREF1433_RS03045
   MetaNetX MNXR3176

2. 3-deoxy-manno-octulosonate-8-phosphatase (KDOPP), EC 3.1.3.45
   Water + 3-Deoxy-D-manno-octulosonate 8-phosphate -> 3-Deoxy-D-manno-2-octulosonate + hydrogenphosphate  (cytoplasm)
   Genes: HMPREF1433_RS02940
   MetaNetX MNXR3175

3. 3-deoxy-manno-octulosonate cytidylyltransferase (KDOCT2), EC 2.7.7.38
   CTP + 3-Deoxy-D-manno-2-octulosonate -> CMP-3-deoxy-D-manno-octulosonate + Diphosphate  (cytoplasm)
   Genes: HMPREF1433_RS00935 or WP_001974445.1 or WP_001944831.1 or HMPREF1433_RS01735
   MetaNetX MNXR69298

4. 3-deoxy-D-manno-octulosonic acid transferase (CDOSKT), EC 2.4.99.13
   CMP-3-deoxy-D-manno-octulosonate + KDO-lipid IV(A) <-> CMP + proton + KDO(2)-lipid IV(A)  (cytoplasm)
   MetaNetX MNXR3620

5. Endotoxin Synthesis (lauroyl transferase) (EDTXS1), EC 2.3.1.-
   Dodecanoyl-ACP (n-C12:0ACP) + KDO(2)-lipid IV(A) -> acyl carrier protein + KDO(2)-lipid IV(A) with laurate  (cytoplasm)
   Genes: WP_025448473.1 or HMPREF1433_RS00685
   MetaNetX MNXR37169

6. Endotoxin Synthesis (myristoyl transferase) (EDTXS2), EC 2.3.1.-
   KDO(2)-lipid IV(A) with laurate + Myristoyl-ACP (n-C14:0ACP) -> acyl carrier protein + KDO(2)-lipid (A)  (cytoplasm)
   MetaNetX MNXR26675

7. heptosyltransferase I (LPS core synthesis) (HEPT1), EC 2.4.1.-
   ADP-L-glycero-D-manno-heptose + KDO(2)-lipid (A) -> ADP + proton + heptosyl-kdo2-lipidA  (cytoplasm)
   Genes: HMPREF1433_RS00690 or WP_001974394.1
   MetaNetX MNXR2941

8. heptosyltransferase II (LPS core synthesis) (HEPT2), EC 2.4.1.-
   ADP-L-glycero-D-manno-heptose + heptosyl-kdo2-lipidA -> ADP + proton + heptosyl-heptosyl-kdo2-lipidA  (cytoplasm)
   Genes: HMPREF1433_RS05190 or HMPREF1433_RS05405
   MetaNetX MNXR2942

9. LPS heptose kinase I (LPS core synthesis) (HEPK1), EC 2.7.1.166
   ATP + heptosyl-heptosyl-kdo2-lipidA -> ADP + proton + phospho-heptosyl-heptosyl-kdo2-lipidA  (cytoplasm)
   MetaNetX MNXR69227

10. heptosyltransferase III (LPS core synthesis) (HEPT3), EC 2.4.1.-
   ADP-L-glycero-D-manno-heptose + phospho-heptosyl-heptosyl-kdo2-lipidA -> ADP + proton + heptosyl-phospho-heptosyl-heptosyl-kdo2-lipidA  (cytoplasm)
   MetaNetX MNXR83108

11. LPS heptose kinase II (LPS core synthesis) (HEPK2), EC 2.7.1.167
   ATP + heptosyl-phospho-heptosyl-heptosyl-kdo2-lipidA -> ADP + proton + phospho-heptosyl-phospho-heptosyl-heptosyl-kdo2-lipidA  (cytoplasm)
   MetaNetX MNXR69228

12. 3-deoxy-D-manno-octulosonic acid transferase III (LPS core biosynthesis) (MOAT3C), EC 2.4.99.12
   CMP-3-deoxy-D-manno-octulosonate + phospho-heptosyl-phospho-heptosyl-heptosyl-kdo2-lipidA -> CMP + proton + kdo-phospho-heptosyl-phospho-heptosyl-heptosyl-kdo2-lipidA  (cytoplasm)
   MetaNetX MNXR69478

13. rhamnosyltransferase I (LPS core biosynthesis) (RHAT1), EC 2.4.1.-
   dTDP-L-rhamnose + kdo-phospho-heptosyl-phospho-heptosyl-heptosyl-kdo2-lipidA -> dTDP + proton + inner core oligosaccharide lipid A (E coli)  (cytoplasm)
   MetaNetX MNXR94267

14. glucosyltransferase I (LPS core synthesis) (GLCTR1), EC 2.4.1.-
   inner core oligosaccharide lipid A (E coli) + UDPglucose -> glucosyl-inner core oligosaccharide lipid A + proton + UDP  (cytoplasm)
   MetaNetX MNXR94192

15. galactosyltransferase I (LPS core synthesis) (GALT1), EC 2.4.1.-
   glucosyl-inner core oligosaccharide lipid A + UDPglucose -> galactosyl-glucosyl-inner core oligosaccharide lipid A + proton + UDP  (cytoplasm)
   MetaNetX MNXR69104

16. glucosyltransferase II (LPS core synthesis) (GLCTR2), EC 2.4.1.-
   galactosyl-glucosyl-inner core oligosaccharide lipid A + UDPglucose -> glucosyl-galactosyl-glucosyl-inner core oligosaccharide lipid A + proton + UDP  (cytoplasm)
   MetaNetX MNXR69158

17. glucosyltransferase III (LPS core synthesis) (GLCTR3), EC 2.4.1.-
   glucosyl-galactosyl-glucosyl-inner core oligosaccharide lipid A + UDPglucose -> glucosyl-glucosyl-galactosyl-glucosyl-inner core oligosaccharide lipid A + proton + UDP  (cytoplasm)
   MetaNetX MNXR69159

18. heptosyltransferase IV (LPS core synthesis) (HEPT4), EC 2.4.1.56
   ADP-L-glycero-D-manno-heptose + glucosyl-glucosyl-galactosyl-glucosyl-inner core oligosaccharide lipid A -> ADP + core oligosaccharide lipid A + proton  (cytoplasm)
   MetaNetX MNXR83109

19. 3-deoxy-D-manno-octulosonic acid transferase (MOAT), EC 2.4.99.12
   CMP-3-deoxy-D-manno-octulosonate + 2,3,23-Tetrakis(beta-hydroxymyristoyl)-D-glucosaminyl-1,6-beta-D-glucosamine 1,4-bisphosphate -> CMP + proton + KDO-lipid IV(A)  (cytoplasm)
   MetaNetX MNXR3619

20. 3-Deoxy-D-manno-octulosonate synthase (KDOS), EC 4.1.2.23
   D-Arabinose + Pyruvate -> 3-Deoxy-D-manno-2-octulosonate  (cytoplasm)
   MetaNetX MNXR7083

21. sedoheptulose 7-phosphate isomerase (reversible) (S7PIr), EC 5.3.1.-
   Sedoheptulose 7-phosphate <-> D-Glycero-D-manno-heptose 7-phosphate  (cytoplasm)
   MetaNetX MNXR19002

22. D-glycero-D-manno-heptose 7-phosphate kinase (GMHEPK), EC 2.7.1.167, 2.7.7.70
   ATP + D-Glycero-D-manno-heptose 7-phosphate -> ADP + D-Glycero-D-manno-heptose 1,7-bisphosphate + proton  (cytoplasm)
   MetaNetX MNXR58824

23. D-glycero-D-manno-heptose 1,7-bisphosphate phosphatase (GMHEPPA), EC 3.1.3.82, 3.1.3.83
   D-Glycero-D-manno-heptose 1,7-bisphosphate + Water -> D-Glycero-D-manno-heptose 1-phosphate + hydrogenphosphate  (cytoplasm)
   Genes: HMPREF1433_RS04530
   MetaNetX MNXR2786

24. D-glycero-D-manno-hepose 1-phosphate adenyltransferase (GMHEPAT), EC 2.7.1.167, 2.7.7.70
   ATP + D-Glycero-D-manno-heptose 1-phosphate + proton -> ADP-D-glycero-D-manno-heptose + Diphosphate  (cytoplasm)
   MetaNetX MNXR74523

25. ADP-D-glycero-D-manno-heptose epimerase (AGMHE), EC 5.1.3.20
   ADP-D-glycero-D-manno-heptose -> ADP-L-glycero-D-manno-heptose  (cytoplasm)
   Genes: HMPREF1433_RS04525
   MetaNetX MNXR74422

26. dTDP-4-dehydrorhamnose reductase, reversible (TDPDRRr), EC 1.1.1.133
   dTDP-4-dehydro-6-deoxy-L-mannose(2-) + proton + Nicotinamide adenine dinucleotide phosphate - reduced <-> dTDP-L-rhamnose + Nicotinamide adenine dinucleotide phosphate  (cytoplasm)
   MetaNetX MNXR69950

27. UDP-3-O-acetylglucosamine deacetylase (UHGADA), EC 3.5.1.108
   Water + UDP-3-O-(3-hydroxytetradecanoyl)-N-acetylglucosamine -> Acetate + UDP-3-O-(3-hydroxytetradecanoyl)-D-glucosamine  (cytoplasm)
   Genes: WP_001941956.1 or HMPREF1433_RS06695
   MetaNetX MNXR56025

28. UDP-3-O-(3-hydroxymyristoyl)glucosamine acyltransferase (U23GAAT), EC 2.3.1.191
   (R)-3-Hydroxytetradecanoyl-[acyl-carrier protein] + UDP-3-O-(3-hydroxytetradecanoyl)-D-glucosamine -> acyl carrier protein + proton + UDP-2,3-bis(3-hydroxytetradecanoyl)glucosamine  (cytoplasm)
   Genes: HMPREF1433_RS01825
   MetaNetX MNXR38093

29. Lipid A disaccaride synthase (LPADSS), EC 2.4.1.182
   2,3-Bis(3-hydroxytetradecanoyl)-beta-D-glucosaminyl 1-phosphate + UDP-2,3-bis(3-hydroxytetradecanoyl)glucosamine -> proton + Lipid A Disaccharide + UDP  (cytoplasm)
   Genes: WP_001942041.1 or HMPREF1433_RS04565
   MetaNetX MNXR55674

30. Tetraacyldisaccharide 4kinase (TDSK), EC 2.7.1.130
   ATP + Lipid A Disaccharide -> ADP + proton + 2,3,23-Tetrakis(beta-hydroxymyristoyl)-D-glucosaminyl-1,6-beta-D-glucosamine 1,4-bisphosphate  (cytoplasm)
   Genes: HMPREF1433_RS07010 or WP_001976044.1
   MetaNetX MNXR5010

31. UDP-sugar hydrolase (USHD), EC 3.6.1.45
   Water + UDP-2,3-bis(3-hydroxytetradecanoyl)glucosamine -> 2 proton + 2,3-Bis(3-hydroxytetradecanoyl)-beta-D-glucosaminyl 1-phosphate + UMP  (cytoplasm)
   MetaNetX MNXR5314